One subsystem of Clostridium_butyricum_strain_KNU-L09_SEED_model (Waschina/gapseqEval), a genome-scale metabolic model of Clostridium butyricum: 5 reactions and 9 genes.
The model file names no subsystems; reactions are grouped by the subsystem or pathway that their identifiers have in BiGG, VMH, KEGG or MetaCyc, so a group may be only a fragment of its pathway.

1. N-Acetyl-beta-alanine amidohydrolase, EC 3.5.1.21
   H2O + N-Acetyl-beta-alanine <-> Acetate + beta-Alanine  (cytosol_0)
   Genes: fig|1492.48.peg.585 or fig|1492.48.peg.642

2. 3 aminopropanal NAD plus oxidoreductase, EC 1.2.1.-, 1.2.1.19, 1.2.1.3
   NADH + 2 H+ + beta-Alanine <-> H2O + NAD + 3-Aminopropanal  (cytosol_0)
   Genes: fig|1492.48.peg.1537 or fig|1492.48.peg.3038 or fig|1492.48.peg.2470

3. Pantoate beta alanine ligase AMP forming, EC 6.3.2.1
   ATP + beta-Alanine + Pantoate -> PPi + AMP + 2 H+ + PAN  (cytosol_0)
   Genes: fig|1492.48.peg.1968

4. beta alanyl CoA ammonia lyase acryloyl CoA forming, EC 4.3.1.6
   beta-Alanyl-CoA <-> NH3 + Acrylyl-CoA  (cytosol_0)
   Genes: fig|1492.48.peg.3065

5. L aspartate 1 carboxy lyase beta alanine forming, EC 4.1.1.11, 4.1.1.15
   L-Aspartate + H+ -> CO2 + beta-Alanine  (cytosol_0)
   Genes: fig|1492.48.peg.1967 or fig|1492.48.peg.2959

Genes: fig|1492.48.peg.585, fig|1492.48.peg.642, fig|1492.48.peg.3065, fig|1492.48.peg.1967, fig|1492.48.peg.2959, fig|1492.48.peg.1537, fig|1492.48.peg.3038, fig|1492.48.peg.2470, fig|1492.48.peg.1968

Subsystem: beta-Alanine metabolism